One subsystem of model_PKT (anicetdji/metabolic-modelling), a genome-scale metabolic model of Escherichia coli str. K-12 substr. MG1655: 8 reactions and 10 genes.
The model file names no subsystems; reactions are grouped by the subsystem or pathway that their identifiers have in BiGG, VMH, KEGG or MetaCyc, so a group may be only a fragment of its pathway.

1. Isocitrate lyase, EC 4.1.3.1
   Isocitrate → Glyoxylate + Succinate  (cytoplasm)
   Genes: aceA

2. malate synthase, EC 2.3.3.9
   Acetyl-CoA + Glyoxylate + H2O → CoA + H+ + L-Malate  (cytoplasm)
   Genes: aceB or glcB

3. malic enzyme (NAD), EC 1.1.1.38, 1.1.1.39
   L-Malate + NAD+ → CO2 + NADH + Pyruvate  (cytoplasm)
   Genes: maeA

4. malic enzyme (NADP), EC 1.1.1.40
   L-Malate + NADP+ → CO2 + NADPH + Pyruvate  (cytoplasm)
   Genes: maeB

5. inorganic diphosphatase, EC 3.6.1.1
   H2O + Diphosphate → H+ + 2 Phosphate  (cytoplasm)
   Genes: umpG or ppa or ppx

6. inorganic triphosphatase, EC 3.6.1.25
   H2O + Inorganic triphosphate → H+ + Phosphate + Diphosphate  (cytoplasm)
   Genes: ppx or umpG

7. phosphoenolpyruvate carboxylase, EC 4.1.1.31
   CO2 + H2O + Phosphoenolpyruvate → H+ + Oxaloacetate + Phosphate  (cytoplasm)
   Genes: ppc

8. phosphoenolpyruvate carboxykinase, EC 4.1.1.49
   ATP + Oxaloacetate → ADP + CO2 + Phosphoenolpyruvate  (cytoplasm)
   Genes: pck

Subsystem: Anaplerotic Reactions